Pathway: Arginine and proline metabolism - Campylobacter coli FB1
KEGG pathway ccof00330
Organism: Campylobacter coli FB1 (Prokaryotes > Bacteria > Campylobacterota > Campylobacter)
Derived from the reference map by orthology, which does not show that the pathway is active here.
Class: Metabolism > Amino acid metabolism

## Proline biosynthesis, glutamate => proline (module M00015, complete in this genome)
Step 1: L-Glutamate => L-Glutamyl 5-phosphate. ATP + L-Glutamate <=> ADP + L-Glutamyl 5-phosphate (R00239, EC 2.7.2.11). Catalysed by glutamate 5-kinase: proB (VC76_08265).
Step 2: L-Glutamyl 5-phosphate => L-Glutamate 5-semialdehyde. L-Glutamate 5-semialdehyde + Orthophosphate + NADP+ <=> L-Glutamyl 5-phosphate + NADPH + H+ (R03313, EC 1.2.1.41). Catalysed by glutamate-5-semialdehyde dehydrogenase: proA (VC76_02880).
Step 3: L-Glutamate 5-semialdehyde <=> (S)-1-Pyrroline-5-carboxylate. L-Glutamate 5-semialdehyde <=> (S)-1-Pyrroline-5-carboxylate + H2O (R03314). Non-enzymatic.
Step 4: (S)-1-Pyrroline-5-carboxylate <=> L-Proline. L-Proline + NADP+ <=> (S)-1-Pyrroline-5-carboxylate + NADPH + H+ (R01251, EC 1.5.1.2). Catalysed by pyrroline-5-carboxylate reductase: proC (VC76_05275).

## Proline degradation, proline => glutamate (module M00970, complete in this genome)
Step 1: L-Proline => (S)-1-Pyrroline-5-carboxylate. L-Proline + Quinone <=> (S)-1-Pyrroline-5-carboxylate + Hydroquinone (R01253, EC 1.5.5.2). Catalysed by RHH-type transcriptional regulator, proline utilization regulon repressor / proline dehydrogenase / delta 1-pyrroline-5-carboxylate dehydrogenase: putA (VC76_07430).
Step 2: (S)-1-Pyrroline-5-carboxylate <=> L-Glutamate 5-semialdehyde. L-Glutamate 5-semialdehyde <=> (S)-1-Pyrroline-5-carboxylate + H2O (R03314). Non-enzymatic.
Step 3: L-Glutamate 5-semialdehyde => L-Glutamate. L-Glutamate 5-semialdehyde + NADP+ + H2O <=> L-Glutamate + NADPH + H+ (R13148, EC 1.2.1.88). Catalysed by RHH-type transcriptional regulator, proline utilization regulon repressor / proline dehydrogenase / delta 1-pyrroline-5-carboxylate dehydrogenase: putA.

## Further reactions
L-Arginine => Agmatine. L-Arginine <=> Agmatine + CO2 (R00566, EC 4.1.1.19). Catalysed by arginine decarboxylase: speA (VC76_03695).
(S)-1-Pyrroline-5-carboxylate <=> L-Proline. L-Proline + NAD+ <=> (S)-1-Pyrroline-5-carboxylate + NADH + H+ (R01248, EC 1.5.1.2). Catalysed by pyrroline-5-carboxylate reductase: proC.
Agmatine => N-Carbamoylputrescine. Agmatine + H2O <=> N-Carbamoylputrescine + Ammonia (R01416, EC 3.5.3.12). Catalysed by agmatine deiminase: aguA (VC76_04275).
N-Carbamoylputrescine => Putrescine. N-Carbamoylputrescine + H2O <=> Putrescine + CO2 + Ammonia (R01152, EC 3.5.1.53). Catalysed by N-carbamoylputrescine amidase: VC76_04285.
Agmatine => N1-[(S)-3-amino-3-carboxypropyl]agmatine. N1-[(S)-3-amino-3-carboxypropyl]agmatine + NADP+ + H2O <=> Agmatine + L-Aspartate 4-semialdehyde + NADPH + H+ (R13291, EC 1.5.1.55). Catalysed by carboxyaminopropylagmatine dehydrogenase: VC76_07875.
N1-[(S)-3-amino-3-carboxypropyl]agmatine => N1-(3-Aminopropyl)agmatine. N1-[(S)-3-amino-3-carboxypropyl]agmatine <=> N1-(3-Aminopropyl)agmatine + CO2 (R13284, EC 4.1.1.127). Catalysed by carboxyaminopropylagmatine decarboxylase: nspC (VC76_07490).
L-Glutamate 5-semialdehyde => L-Glutamate. L-Glutamate 5-semialdehyde + NAD+ + H2O <=> L-Glutamate + NADH + H+ (R00245, EC 1.2.1.88). Catalysed by RHH-type transcriptional regulator, proline utilization regulon repressor / proline dehydrogenase / delta 1-pyrroline-5-carboxylate dehydrogenase: putA.
(S)-1-Pyrroline-5-carboxylate => L-Glutamate. (S)-1-Pyrroline-5-carboxylate + NAD+ + 2 H2O <=> L-Glutamate + NADH + H+ (R00707, EC 1.2.1.88). Catalysed by RHH-type transcriptional regulator, proline utilization regulon repressor / proline dehydrogenase / delta 1-pyrroline-5-carboxylate dehydrogenase: putA.
L-1-Pyrroline-3-hydroxy-5-carboxylate => Hydroxyproline. Hydroxyproline + NAD+ <=> L-1-Pyrroline-3-hydroxy-5-carboxylate + NADH + H+ (R03291, EC 1.5.1.2). Catalysed by pyrroline-5-carboxylate reductase: proC.
L-1-Pyrroline-3-hydroxy-5-carboxylate => Hydroxyproline. Hydroxyproline + NADP+ <=> L-1-Pyrroline-3-hydroxy-5-carboxylate + NADPH + H+ (R03293, EC 1.5.1.2). Catalysed by pyrroline-5-carboxylate reductase: proC.
L-4-Hydroxyglutamate semialdehyde => L-erythro-4-Hydroxyglutamate. L-erythro-4-Hydroxyglutamate + NADH + H+ <=> L-4-Hydroxyglutamate semialdehyde + NAD+ + H2O (R05051, EC 1.2.1.88). Catalysed by RHH-type transcriptional regulator, proline utilization regulon repressor / proline dehydrogenase / delta 1-pyrroline-5-carboxylate dehydrogenase: putA.
L-erythro-4-Hydroxyglutamate => (4R)-4-Hydroxy-2-oxoglutarate. L-erythro-4-Hydroxyglutamate + 2-Oxoglutarate <=> (4R)-4-Hydroxy-2-oxoglutarate + L-Glutamate (R05052, EC 2.6.1.1). Catalysed by aspartate aminotransferase: VC76_03685.
L-1-Pyrroline-3-hydroxy-5-carboxylate => L-erythro-4-Hydroxyglutamate. L-1-Pyrroline-3-hydroxy-5-carboxylate + NAD+ + 2 H2O <=> L-erythro-4-Hydroxyglutamate + NADH + H+ (R04444, EC 1.2.1.88). Catalysed by RHH-type transcriptional regulator, proline utilization regulon repressor / proline dehydrogenase / delta 1-pyrroline-5-carboxylate dehydrogenase: putA.
L-1-Pyrroline-3-hydroxy-5-carboxylate => L-erythro-4-Hydroxyglutamate. L-1-Pyrroline-3-hydroxy-5-carboxylate + NADP+ + 2 H2O <=> L-erythro-4-Hydroxyglutamate + NADPH + H+ (R04445, EC 1.2.1.88). Catalysed by RHH-type transcriptional regulator, proline utilization regulon repressor / proline dehydrogenase / delta 1-pyrroline-5-carboxylate dehydrogenase: putA.

## Modules complete in this genome
Proline biosynthesis, glutamate => proline (M00015)
Proline degradation, proline => glutamate (M00970)
